One subsystem of iYALi4_balanced (jdtibochab/sensitivityAnalysis), a genome-scale metabolic model of Yarrowia lipolytica CLIB122: 4 reactions and 3 genes.

- H+ + L-Alanine + Pimeloyl-CoA → CoA + CO2 + 8-Amino-7-oxononanoate in the cytosol. 8-amino-7-oxononanoate synthase, no gene assigned.
- CO2 + ATP + 7,8-Diaminononanoate ⇌ 3 H+ + Phosphate + ADP + Dethiobiotin in the cytosol. dethiobiotin synthase, encoded by YALIUNK1.
- Dethiobiotin + Sulfur ⇌ 2 H+ + Biotin in the cytosol. biotin synthase, encoded by YALI0D15400g.
- H+ + ATP + Biotin → Diphosphate + Biotinyl 5 AMP in the cytosol. biotin-[acetyl-CoA-carboxylase] ligase, encoded by YALI0E30591g.

Genes: YALI0D15400g, YALI0E30591g, YALIUNK1

Subsystem: Biotin metabolism